Metabolic pathways - Rahnella aceris ZF458 (part 2 of 10)
KEGG pathway race01100
Organism: Rahnella aceris ZF458 (Prokaryotes > Bacteria > Enterobacteria > Rahnella)
The steps and any description are KEGG's general ones. This genome's genes are matched to them by orthology.

[De novo purine biosynthesis, PRPP + glutamine => IMP (module M00048, complete in this genome)]
Step 9: 1-(5'-Phosphoribosyl)-5-amino-4-(N-succinocarboxamide)-imidazole <=> 1-(5'-Phosphoribosyl)-5-amino-4-imidazolecarboxamide. 1-(5'-Phosphoribosyl)-5-amino-4-(N-succinocarboxamide)-imidazole <=> Fumarate + 1-(5'-Phosphoribosyl)-5-amino-4-imidazolecarboxamide (R04559, EC 4.3.2.2). Catalysed by adenylosuccinate lyase: purB (JHW33_08830).
Step 10: 1-(5'-Phosphoribosyl)-5-amino-4-imidazolecarboxamide <=> 1-(5'-Phosphoribosyl)-5-formamido-4-imidazolecarboxamide. 10-Formyltetrahydrofolate + 1-(5'-Phosphoribosyl)-5-amino-4-imidazolecarboxamide <=> Tetrahydrofolate + 1-(5'-Phosphoribosyl)-5-formamido-4-imidazolecarboxamide (R04560, EC 2.1.2.3). Catalysed by phosphoribosylaminoimidazolecarboxamide formyltransferase / IMP cyclohydrolase: purH (JHW33_14935).
Step 11: 1-(5'-Phosphoribosyl)-5-formamido-4-imidazolecarboxamide <=> IMP. IMP + H2O <=> 1-(5'-Phosphoribosyl)-5-formamido-4-imidazolecarboxamide (R01127, EC 3.5.4.10). Catalysed by phosphoribosylaminoimidazolecarboxamide formyltransferase / IMP cyclohydrolase: purH.

[Pentose phosphate pathway (Pentose phosphate cycle) (module M00004, complete in this genome)]
Step 1: beta-D-Glucose 6-phosphate <=> D-Glucono-1,5-lactone 6-phosphate. beta-D-Glucose 6-phosphate + NADP+ <=> D-Glucono-1,5-lactone 6-phosphate + NADPH + H+ (R02736, EC 1.1.1.363, 1.1.1.49). Catalysed by glucose-6-phosphate 1-dehydrogenase: zwf (JHW33_06770). Alternatively: beta-D-Glucose 6-phosphate + NAD+ <=> D-Glucono-1,5-lactone 6-phosphate + NADH + H+ (R10907, EC 1.1.1.363). Catalysed by glucose-6-phosphate 1-dehydrogenase: zwf.
Step 2: D-Glucono-1,5-lactone 6-phosphate <=> 6-Phospho-D-gluconate. D-Glucono-1,5-lactone 6-phosphate + H2O <=> 6-Phospho-D-gluconate (R02035, EC 3.1.1.31). Catalysed by 6-phosphogluconolactonase: pgl (JHW33_09725).
Step 3: 6-Phospho-D-gluconate <=> D-Ribulose 5-phosphate. 6-Phospho-D-gluconate + NADP+ <=> D-Ribulose 5-phosphate + CO2 + NADPH + H+ (R01528, EC 1.1.1.44). Catalysed by 6-phosphogluconate dehydrogenase: gndA (JHW33_03070). Alternatively: 6-Phospho-D-gluconate + NAD+ <=> D-Ribulose 5-phosphate + CO2 + NADH + H+ (R10221, EC 1.1.1.343). Catalysed by 6-phosphogluconate dehydrogenase: gndA.
Step 4: D-Ribulose 5-phosphate <=> D-Xylulose 5-phosphate (R01529, EC 5.1.3.1). Catalysed by ribulose-phosphate 3-epimerase: rpe (JHW33_17955).
Step 5: From the product of step 3: D-Ribulose 5-phosphate <=> D-Ribose 5-phosphate. D-Ribose 5-phosphate <=> D-Ribulose 5-phosphate (R01056, EC 5.3.1.6). Catalysed by ribose 5-phosphate isomerase A: rpiA (JHW33_11785).
Step 6: D-Ribose 5-phosphate + D-Xylulose 5-phosphate <=> Sedoheptulose 7-phosphate + D-Glyceraldehyde 3-phosphate. Sedoheptulose 7-phosphate + D-Glyceraldehyde 3-phosphate <=> D-Ribose 5-phosphate + D-Xylulose 5-phosphate (R01641, EC 2.2.1.1). Catalysed by transketolase: JHW33_00755, JHW33_00760, tkt (JHW33_11850), tkt (JHW33_22135).
Step 7: Sedoheptulose 7-phosphate + D-Glyceraldehyde 3-phosphate <=> D-Erythrose 4-phosphate + D-Fructose 6-phosphate (R08575, EC 2.2.1.2). Catalysed by transaldolase: tal (JHW33_13175), tal (JHW33_22140).
Step 8: D-Erythrose 4-phosphate + D-Xylulose 5-phosphate <=> D-Fructose 6-phosphate + D-Glyceraldehyde 3-phosphate. D-Fructose 6-phosphate + D-Glyceraldehyde 3-phosphate <=> D-Erythrose 4-phosphate + D-Xylulose 5-phosphate (R01067, EC 2.2.1.1). Catalysed by transketolase: JHW33_00755, JHW33_00760, tkt.
Step 9: D-Fructose 6-phosphate <=> alpha-D-Glucose 6-phosphate. alpha-D-Glucose 6-phosphate <=> D-Fructose 6-phosphate (R13199, EC 5.3.1.9). Catalysed by glucose-6-phosphate isomerase: pgi (JHW33_14830).
Step 10: alpha-D-Glucose 6-phosphate <=> beta-D-Glucose 6-phosphate (R02739, EC 5.1.3.15, 5.3.1.9). Catalysed by glucose-6-phosphate 1-epimerase: JHW33_06585; glucose-6-phosphate isomerase: pgi.

[Valine/isoleucine biosynthesis, pyruvate => valine / 2-oxobutanoate => isoleucine (module M00019, complete in this genome)]
Step 1: Pyruvate <=> (S)-2-Acetolactate. (S)-2-Acetolactate + CO2 <=> 2 Pyruvate (R00226, EC 2.2.1.6). Catalysed by acetolactate synthase I/II/III large subunit: ilvI (JHW33_12915), alsS (JHW33_13510), JHW33_15760; acetolactate synthase I/III small subunit: ilvN (JHW33_12910); acetolactate synthase II small subunit: ilvM (JHW33_15755).
Step 2: (S)-2-Acetolactate <=> 3-Hydroxy-3-methyl-2-oxobutanoic acid (R05071, EC 1.1.1.86). Catalysed by ketol-acid reductoisomerase: ilvC (JHW33_15730).
Step 3: 3-Hydroxy-3-methyl-2-oxobutanoic acid => (R)-2,3-Dihydroxy-3-methylbutanoate. (R)-2,3-Dihydroxy-3-methylbutanoate + NADP+ <=> 3-Hydroxy-3-methyl-2-oxobutanoic acid + NADPH + H+ (R04440, EC 1.1.1.86). Catalysed by ketol-acid reductoisomerase: ilvC.
Alternative to steps 2-3: (S)-2-Acetolactate => (R)-2,3-Dihydroxy-3-methylbutanoate. (R)-2,3-Dihydroxy-3-methylbutanoate + NADP+ <=> (S)-2-Acetolactate + NADPH + H+ (R04439, EC 1.1.1.86). Catalysed by ketol-acid reductoisomerase: ilvC.
Step 4: (R)-2,3-Dihydroxy-3-methylbutanoate <=> 3-Methyl-2-oxobutanoic acid. (R)-2,3-Dihydroxy-3-methylbutanoate <=> 3-Methyl-2-oxobutanoic acid + H2O (R04441, EC 4.2.1.9). Catalysed by dihydroxy-acid dehydratase: ilvD (JHW33_15745).
Step 5: 3-Methyl-2-oxobutanoic acid <=> L-Valine. L-Valine + 2-Oxoglutarate <=> 3-Methyl-2-oxobutanoic acid + L-Glutamate (R01214, EC 2.6.1.42). Catalysed by branched-chain amino acid aminotransferase: JHW33_15750.
Step 6: New starting compound: 2-Oxobutanoate <=> (S)-2-Aceto-2-hydroxybutanoate. Pyruvate + 2-Oxobutanoate <=> (S)-2-Aceto-2-hydroxybutanoate + CO2 (R08648, EC 2.2.1.6). Catalysed by acetolactate synthase I/II/III large subunit: ilvI, alsS, JHW33_15760; acetolactate synthase I/III small subunit: ilvN; acetolactate synthase II small subunit: ilvM.
Step 7: (S)-2-Aceto-2-hydroxybutanoate <=> (R)-3-Hydroxy-3-methyl-2-oxopentanoate (R05069, EC 1.1.1.86). Catalysed by ketol-acid reductoisomerase: ilvC.
Step 8: (R)-3-Hydroxy-3-methyl-2-oxopentanoate => (R)-2,3-Dihydroxy-3-methylpentanoate. (R)-2,3-Dihydroxy-3-methylpentanoate + NADP+ <=> (R)-3-Hydroxy-3-methyl-2-oxopentanoate + NADPH + H+ (R05068, EC 1.1.1.86). Catalysed by ketol-acid reductoisomerase: ilvC.
Step 9: (R)-2,3-Dihydroxy-3-methylpentanoate <=> (S)-3-Methyl-2-oxopentanoic acid. (R)-2,3-Dihydroxy-3-methylpentanoate <=> (S)-3-Methyl-2-oxopentanoic acid + H2O (R05070, EC 4.2.1.9). Catalysed by dihydroxy-acid dehydratase: ilvD.
Step 10: (S)-3-Methyl-2-oxopentanoic acid <=> L-Isoleucine. L-Isoleucine + 2-Oxoglutarate <=> (S)-3-Methyl-2-oxopentanoic acid + L-Glutamate (R02199, EC 2.6.1.42). Catalysed by branched-chain amino acid aminotransferase: JHW33_15750.

[Methionine salvage pathway (module M00034, complete in this genome)]
Step 1: L-Methionine <=> S-Adenosyl-L-methionine. Orthophosphate + Diphosphate + S-Adenosyl-L-methionine <=> ATP + L-Methionine + H2O (R00177, EC 2.5.1.6). Catalysed by S-adenosylmethionine synthetase: metK (JHW33_11900).
Step 2: S-Adenosyl-L-methionine <=> S-Adenosylmethioninamine. S-Adenosyl-L-methionine + H+ <=> S-Adenosylmethioninamine + CO2 (R00178, EC 4.1.1.50). Catalysed by S-adenosylmethionine decarboxylase: speD (JHW33_12640).
Step 3: S-Adenosylmethioninamine <=> 5'-Methylthioadenosine. S-Adenosylmethioninamine + Putrescine <=> 5'-Methylthioadenosine + Spermidine (R01920, EC 2.5.1.16). Catalysed by spermidine synthase: speE (JHW33_12635).
Step 4: 5'-Methylthioadenosine <=> 5-Methylthio-D-ribose. 5'-Methylthioadenosine + H2O <=> Adenine + 5-Methylthio-D-ribose (R01401, EC 3.2.2.9). Catalysed by adenosylhomocysteine nucleosidase: mtnN (JHW33_12460).
Step 5: 5-Methylthio-D-ribose <=> S-Methyl-5-thio-D-ribose 1-phosphate. ATP + 5-Methylthio-D-ribose <=> ADP + S-Methyl-5-thio-D-ribose 1-phosphate (R04143, EC 2.7.1.100). Catalysed by 5-methylthioribose kinase: JHW33_21460.
Alternative to steps 4-5: 5'-Methylthioadenosine <=> S-Methyl-5-thio-D-ribose 1-phosphate. 5'-Methylthioadenosine + Orthophosphate <=> Adenine + S-Methyl-5-thio-D-ribose 1-phosphate (R01402, EC 2.4.2.28). Catalysed by purine-nucleoside/S-methyl-5'-thioadenosine phosphorylase / adenosine deaminase: pgeF (JHW33_20305).
Step 6: S-Methyl-5-thio-D-ribose 1-phosphate <=> S-Methyl-5-thio-D-ribulose 1-phosphate (R04420, EC 5.3.1.23). Catalysed by methylthioribose-1-phosphate isomerase: mtnA (JHW33_21455).
Step 7: S-Methyl-5-thio-D-ribulose 1-phosphate <=> 2,3-Diketo-5-methylthiopentyl-1-phosphate. S-Methyl-5-thio-D-ribulose 1-phosphate <=> 2,3-Diketo-5-methylthiopentyl-1-phosphate + H2O (R07392, EC 4.2.1.109). Catalysed by methylthioribulose-1-phosphate dehydratase: JHW33_21440.
Step 8: 2,3-Diketo-5-methylthiopentyl-1-phosphate <=> 2-Hydroxy-3-keto-5-methylthiopentenyl-1-phosphate. Reaction R07393. No gene is listed for this step.
Step 9: 2-Hydroxy-3-keto-5-methylthiopentenyl-1-phosphate <=> 1,2-Dihydroxy-5-(methylthio)pent-1-en-3-one. Reaction R07394. No gene is listed for this step.
Alternative to steps 8-9: 2,3-Diketo-5-methylthiopentyl-1-phosphate <=> 1,2-Dihydroxy-5-(methylthio)pent-1-en-3-one. 2,3-Diketo-5-methylthiopentyl-1-phosphate + H2O <=> 1,2-Dihydroxy-5-(methylthio)pent-1-en-3-one + Orthophosphate (R07395, EC 3.1.3.77). Catalysed by enolase-phosphatase E1: mtnC (JHW33_21445).
Step 10: 1,2-Dihydroxy-5-(methylthio)pent-1-en-3-one <=> 4-Methylthio-2-oxobutanoic acid. 1,2-Dihydroxy-5-(methylthio)pent-1-en-3-one + Oxygen <=> 4-Methylthio-2-oxobutanoic acid + Formate (R07364, EC 1.13.11.54). Catalysed by 1,2-dihydroxy-3-keto-5-methylthiopentene dioxygenase: JHW33_21450.
Step 11: 4-Methylthio-2-oxobutanoic acid <=> L-Methionine. 4-Methylthio-2-oxobutanoic acid + L-Glutamate <=> L-Methionine + 2-Oxoglutarate (R07396, EC 2.6.1.57). Catalysed by aromatic-amino-acid transaminase: JHW33_14735.

[Heme biosynthesis, plants and bacteria, glutamate => heme (module M00121, complete in this genome)]
Step 1: L-Glutamate <=> L-Glutamyl-tRNA(Glu). tRNA(Glu) + L-Glutamate + ATP <=> L-Glutamyl-tRNA(Glu) + Diphosphate + AMP (R05578, EC 6.1.1.17). Catalysed by glutamyl-tRNA synthetase: gltX (JHW33_22325).
Step 2: L-Glutamyl-tRNA(Glu) <=> (S)-4-Amino-5-oxopentanoate. L-Glutamyl-tRNA(Glu) + NADPH + H+ <=> (S)-4-Amino-5-oxopentanoate + tRNA(Glu) + NADP+ (R04109, EC 1.2.1.70). Catalysed by glutamyl-tRNA reductase: hemA (JHW33_05445).
Step 3: (S)-4-Amino-5-oxopentanoate <=> 5-Aminolevulinate. 5-Aminolevulinate <=> (S)-4-Amino-5-oxopentanoate (R02272, EC 5.4.3.8). Catalysed by glutamate-1-semialdehyde 2,1-aminomutase: hemL (JHW33_12485).
Step 4: 5-Aminolevulinate <=> Porphobilinogen. 2 5-Aminolevulinate <=> Porphobilinogen + 2 H2O (R00036, EC 4.2.1.24). Catalysed by porphobilinogen synthase: hemB (JHW33_07645).
Step 5: Porphobilinogen <=> Hydroxymethylbilane. 4 Porphobilinogen + H2O <=> Hydroxymethylbilane + 4 Ammonia (R00084, EC 2.5.1.61). Catalysed by hydroxymethylbilane synthase: hemC (JHW33_15605).
Step 6: Hydroxymethylbilane <=> Uroporphyrinogen III. Hydroxymethylbilane <=> Uroporphyrinogen III + H2O (R03165, EC 4.2.1.75). Catalysed by uroporphyrinogen-III synthase: hemD (JHW33_15610).
Step 7: Uroporphyrinogen III <=> Coproporphyrinogen III. Uroporphyrinogen III <=> Coproporphyrinogen III + 4 CO2 (R03197, EC 4.1.1.37). Catalysed by uroporphyrinogen decarboxylase: hemE (JHW33_14965).
Step 8: Coproporphyrinogen III <=> Protoporphyrinogen IX. Coproporphyrinogen III + Oxygen <=> Protoporphyrinogen IX + 2 CO2 + 2 H2O (R03220, EC 1.3.3.3). Catalysed by coproporphyrinogen III oxidase: hemF (JHW33_22160). Alternatively: Coproporphyrinogen III + 2 S-Adenosyl-L-methionine <=> Protoporphyrinogen IX + 2 CO2 + 2 L-Methionine + 2 5'-Deoxyadenosine (R06895, EC 1.3.98.3). Catalysed by oxygen-independent coproporphyrinogen III oxidase: hemN (JHW33_16345).
Step 9: Protoporphyrinogen IX <=> Protoporphyrin. Protoporphyrinogen IX + 3 Quinone <=> Protoporphyrin + 3 Hydroquinone (R09489, EC 1.3.5.3). Catalysed by menaquinone-dependent protoporphyrinogen oxidase: hemG (JHW33_15115).
Step 10: Protoporphyrin <=> Heme. Protoporphyrin + Fe2+ <=> Heme + 2 H+ (R00310, EC 4.98.1.1). Catalysed by protoporphyrin/coproporphyrin ferrochelatase: hemH (JHW33_10750).

[Histidine biosynthesis, PRPP => histidine (module M00026, complete in this genome)]
Step 1: 5-Phospho-alpha-D-ribose 1-diphosphate <=> 1-(5-Phospho-D-ribosyl)-ATP. 1-(5-Phospho-D-ribosyl)-ATP + Diphosphate <=> ATP + 5-Phospho-alpha-D-ribose 1-diphosphate (R01071, EC 2.4.2.17). Catalysed by ATP phosphoribosyltransferase: hisG (JHW33_03110).
Step 2: 1-(5-Phospho-D-ribosyl)-ATP <=> Phosphoribosyl-AMP. 1-(5-Phospho-D-ribosyl)-ATP + H2O <=> Phosphoribosyl-AMP + Diphosphate (R04035, EC 3.6.1.31). Catalysed by phosphoribosyl-AMP cyclohydrolase / phosphoribosyl-ATP pyrophosphohydrolase: JHW33_03075.
Step 3: Phosphoribosyl-AMP <=> 5-(5-Phospho-D-ribosylaminoformimino)-1-(5-phosphoribosyl)-imidazole-4-carboxamide. Phosphoribosyl-AMP + H2O <=> 5-(5-Phospho-D-ribosylaminoformimino)-1-(5-phosphoribosyl)-imidazole-4-carboxamide (R04037, EC 3.5.4.19). Catalysed by phosphoribosyl-AMP cyclohydrolase / phosphoribosyl-ATP pyrophosphohydrolase: JHW33_03075.
Step 4: 5-(5-Phospho-D-ribosylaminoformimino)-1-(5-phosphoribosyl)-imidazole-4-carboxamide <=> N-(5'-Phospho-D-1'-ribulosylformimino)-5-amino-1-(5''-phospho-D-ribosyl)-4-imidazolecarboxamide (R04640, EC 5.3.1.16). Catalysed by phosphoribosylformimino-5-aminoimidazole carboxamide ribotide isomerase: hisA (JHW33_03085).
Step 5: N-(5'-Phospho-D-1'-ribulosylformimino)-5-amino-1-(5''-phospho-D-ribosyl)-4-imidazolecarboxamide <=> D-erythro-1-(Imidazol-4-yl)glycerol 3-phosphate. N-(5'-Phospho-D-1'-ribulosylformimino)-5-amino-1-(5''-phospho-D-ribosyl)-4-imidazolecarboxamide + L-Glutamine <=> D-erythro-1-(Imidazol-4-yl)glycerol 3-phosphate + 1-(5'-Phosphoribosyl)-5-amino-4-imidazolecarboxamide + L-Glutamate (R04558, EC 4.3.2.10). Catalysed by imidazole glycerol-phosphate synthase subunit HisF: hisF (JHW33_03080); imidazole glycerol-phosphate synthase subunit HisH: hisH (JHW33_03090).
Step 6: D-erythro-1-(Imidazol-4-yl)glycerol 3-phosphate <=> 3-(Imidazol-4-yl)-2-oxopropyl phosphate. D-erythro-1-(Imidazol-4-yl)glycerol 3-phosphate <=> 3-(Imidazol-4-yl)-2-oxopropyl phosphate + H2O (R03457, EC 4.2.1.19). Catalysed by imidazoleglycerol-phosphate dehydratase / histidinol-phosphatase: hisB (JHW33_03095).
Step 7: 3-(Imidazol-4-yl)-2-oxopropyl phosphate <=> L-Histidinol phosphate. L-Histidinol phosphate + 2-Oxoglutarate <=> 3-(Imidazol-4-yl)-2-oxopropyl phosphate + L-Glutamate (R03243, EC 2.6.1.9). Catalysed by histidinol-phosphate aminotransferase: hisC (JHW33_03100), hisC (JHW33_05995).
Step 8: L-Histidinol phosphate <=> L-Histidinol. L-Histidinol phosphate + H2O <=> L-Histidinol + Orthophosphate (R03013, EC 3.1.3.15). Catalysed by imidazoleglycerol-phosphate dehydratase / histidinol-phosphatase: hisB; histidinol-phosphatase: JHW33_14850.
Step 9: L-Histidinol <=> L-Histidinal. L-Histidinol + NAD+ <=> L-Histidinal + NADH + H+ (R03012, EC 1.1.1.23). Catalysed by histidinol dehydrogenase: hisD (JHW33_03105), hisD (JHW33_05970).
Step 10: L-Histidinal <=> L-Histidine. L-Histidinal + H2O + NAD+ <=> L-Histidine + NADH + H+ (R01163, EC 1.1.1.23). Catalysed by histidinol dehydrogenase: hisD.

[KDO2-lipid A biosynthesis, Raetz pathway, LpxL-LpxM type (module M00060, complete in this genome)]
Step 1: UDP-N-acetyl-alpha-D-glucosamine <=> UDP-3-O-(3-hydroxytetradecanoyl)-N-acetylglucosamine. (3R)-3-Hydroxytetradecanoyl-[acyl-carrier protein] + UDP-N-acetyl-alpha-D-glucosamine <=> Acyl-carrier protein + UDP-3-O-(3-hydroxytetradecanoyl)-N-acetylglucosamine (R04567, EC 2.3.1.129). Catalysed by UDP-N-acetylglucosamine acyltransferase: lpxA (JHW33_07130), lpxA (JHW33_21060).
Step 2: UDP-3-O-(3-hydroxytetradecanoyl)-N-acetylglucosamine <=> UDP-3-O-(3-hydroxytetradecanoyl)-D-glucosamine. UDP-3-O-(3-hydroxytetradecanoyl)-N-acetylglucosamine + H2O <=> UDP-3-O-(3-hydroxytetradecanoyl)-D-glucosamine + Acetate (R04587, EC 3.5.1.108). Catalysed by UDP-3-O-[3-hydroxymyristoyl] N-acetylglucosamine deacetylase: lpxC (JHW33_12825).
Step 3: UDP-3-O-(3-hydroxytetradecanoyl)-D-glucosamine <=> UDP-2,3-bis(3-hydroxytetradecanoyl)glucosamine. UDP-3-O-(3-hydroxytetradecanoyl)-D-glucosamine + (3R)-3-Hydroxytetradecanoyl-[acyl-carrier protein] <=> UDP-2,3-bis(3-hydroxytetradecanoyl)glucosamine + Acyl-carrier protein (R04550, EC 2.3.1.191). Catalysed by UDP-3-O-[3-hydroxymyristoyl] glucosamine N-acyltransferase: lpxD (JHW33_21050).
Step 4: UDP-2,3-bis(3-hydroxytetradecanoyl)glucosamine <=> Lipid X. UDP-2,3-bis(3-hydroxytetradecanoyl)glucosamine + H2O <=> UMP + Lipid X (R04549, EC 3.6.1.54). Catalysed by UDP-2,3-diacylglucosamine hydrolase: lpxH (JHW33_10660).
Step 5: UDP-2,3-bis(3-hydroxytetradecanoyl)glucosamine + Lipid X <=> Lipid A disaccharide. UDP-2,3-bis(3-hydroxytetradecanoyl)glucosamine + Lipid X <=> UDP + Lipid A disaccharide (R04606, EC 2.4.1.182). Catalysed by lipid-A-disaccharide synthase: lpxB (JHW33_21065).
Step 6: Lipid A disaccharide <=> 2,3,2'3'-Tetrakis(3-hydroxytetradecanoyl)-D-glucosaminyl-1,6-beta-D-glucosamine 1,4'-bisphosphate. ATP + Lipid A disaccharide <=> ADP + 2,3,2'3'-Tetrakis(3-hydroxytetradecanoyl)-D-glucosaminyl-1,6-beta-D-glucosamine 1,4'-bisphosphate (R04657, EC 2.7.1.130). Catalysed by tetraacyldisaccharide 4'-kinase: lpxK (JHW33_01810).
Step 7: 2,3,2'3'-Tetrakis(3-hydroxytetradecanoyl)-D-glucosaminyl-1,6-beta-D-glucosamine 1,4'-bisphosphate <=> 3-Deoxy-D-manno-octulosonyl-lipid IV(A). 2,3,2'3'-Tetrakis(3-hydroxytetradecanoyl)-D-glucosaminyl-1,6-beta-D-glucosamine 1,4'-bisphosphate + CMP-3-deoxy-D-manno-octulosonate <=> 3-Deoxy-D-manno-octulosonyl-lipid IV(A) + CMP (R04658, EC 2.4.99.12). Catalysed by 3-deoxy-D-manno-octulosonic-acid transferase: waaA (JHW33_16160).
Step 8: 3-Deoxy-D-manno-octulosonyl-lipid IV(A) <=> KDO2-lipid IVA. 3-Deoxy-D-manno-octulosonyl-lipid IV(A) + CMP-3-deoxy-D-manno-octulosonate <=> KDO2-lipid IVA + CMP (R05074, EC 2.4.99.13). Catalysed by 3-deoxy-D-manno-octulosonic-acid transferase: waaA.
Step 9: KDO2-lipid IVA <=> Lauroyl-KDO2-lipid IV(A). Dodecanoyl-[acyl-carrier protein] + KDO2-lipid IVA <=> Lauroyl-KDO2-lipid IV(A) + Acyl-carrier protein (R05146, EC 2.3.1.241). Catalysed by Kdo2-lipid IVA lauroyltransferase/acyltransferase: JHW33_09070.
Step 10: Lauroyl-KDO2-lipid IV(A) <=> KDO2-lipid A. Tetradecanoyl-[acp] + Lauroyl-KDO2-lipid IV(A) <=> KDO2-lipid A + Acyl-carrier protein (R05075, EC 2.3.1.243). Catalysed by lauroyl-Kdo2-lipid IVA myristoyltransferase: lpxM (JHW33_06805).

[Glycolysis (Embden-Meyerhof pathway), glucose => pyruvate (module M00001, complete in this genome)]
Step 1: alpha-D-Glucose <=> alpha-D-Glucose 6-phosphate. ATP + alpha-D-Glucose <=> ADP + alpha-D-Glucose 6-phosphate (R01786, EC 2.7.1.2). Catalysed by glucokinase: glk (JHW33_00015).
Step 2: alpha-D-Glucose 6-phosphate <=> D-Fructose 6-phosphate. Reaction R13199 (pgi), as in step 9 of module M00004.
Step 3: D-Fructose 6-phosphate <=> D-Fructose 1,6-bisphosphate. ATP + D-Fructose 6-phosphate <=> ADP + D-Fructose 1,6-bisphosphate (R00756, EC 2.7.1.11). Catalysed by 6-phosphofructokinase 1: pfkA (JHW33_16030); 6-phosphofructokinase 2: pfkB (JHW33_20520).
Step 4: D-Fructose 1,6-bisphosphate <=> Glycerone phosphate + D-Glyceraldehyde 3-phosphate (R01068, EC 4.1.2.13). Catalysed by fructose-bisphosphate aldolase, class II: fbaA (JHW33_11835); fructose-bisphosphate aldolase, class I: fbaB (JHW33_24130).
Step 5: Glycerone phosphate <=> D-Glyceraldehyde 3-phosphate. D-Glyceraldehyde 3-phosphate <=> Glycerone phosphate (R01015, EC 5.3.1.1). Catalysed by triosephosphate isomerase (TIM): tpiA (JHW33_16020).
Step 6: D-Glyceraldehyde 3-phosphate <=> 3-Phospho-D-glyceroyl phosphate. D-Glyceraldehyde 3-phosphate + Orthophosphate + NAD+ <=> 3-Phospho-D-glyceroyl phosphate + NADH + H+ (R01061, EC 1.2.1.12). Catalysed by glyceraldehyde 3-phosphate dehydrogenase (phosphorylating): gap (JHW33_05855), gapA (JHW33_06580).
Step 7: 3-Phospho-D-glyceroyl phosphate <=> 3-Phospho-D-glycerate. ATP + 3-Phospho-D-glycerate <=> ADP + 3-Phospho-D-glyceroyl phosphate (R01512, EC 2.7.2.3). Catalysed by phosphoglycerate kinase: pgk (JHW33_11840).
Step 8: 3-Phospho-D-glycerate <=> 2-Phospho-D-glycerate. 2-Phospho-D-glycerate <=> 3-Phospho-D-glycerate (R01518, EC 5.4.2.11, 5.4.2.12). Catalysed by 2,3-bisphosphoglycerate-dependent phosphoglycerate mutase: gpmA (JHW33_09810); 2,3-bisphosphoglycerate-independent phosphoglycerate mutase: gpmM (JHW33_16080); 2,3-bisphosphoglycerate-dependent phosphoglycerate mutase: gpmB (JHW33_13230).
Step 9: 2-Phospho-D-glycerate <=> Phosphoenolpyruvate. 2-Phospho-D-glycerate <=> Phosphoenolpyruvate + H2O (R00658, EC 4.2.1.11). Catalysed by enolase 1/2/3: eno (JHW33_19920).
Step 10: Phosphoenolpyruvate <=> Pyruvate. ATP + Pyruvate <=> ADP + Phosphoenolpyruvate (R00200, EC 2.7.1.40). Catalysed by pyruvate kinase: pyk (JHW33_06780), pykF (JHW33_07925).

[Lysine biosynthesis, succinyl-DAP pathway, aspartate => lysine (module M00016, complete in this genome)]
Step 1: L-Aspartate <=> 4-Phospho-L-aspartate. ATP + L-Aspartate <=> ADP + 4-Phospho-L-aspartate (R00480, EC 2.7.2.4). Catalysed by aspartate kinase: lysC (JHW33_14835); bifunctional aspartokinase / homoserine dehydrogenase 1: thrA (JHW33_13200); bifunctional aspartokinase / homoserine dehydrogenase 2: JHW33_15925.
Step 2: 4-Phospho-L-aspartate <=> L-Aspartate 4-semialdehyde. L-Aspartate 4-semialdehyde + Orthophosphate + NADP+ <=> 4-Phospho-L-aspartate + NADPH + H+ (R02291, EC 1.2.1.11). Catalysed by aspartate-semialdehyde dehydrogenase: asd (JHW33_17625).
Step 3: L-Aspartate 4-semialdehyde <=> (2S,4S)-4-Hydroxy-2,3,4,5-tetrahydrodipicolinate. L-Aspartate 4-semialdehyde + Pyruvate <=> (2S,4S)-4-Hydroxy-2,3,4,5-tetrahydrodipicolinate + H2O (R10147, EC 4.3.3.7). Catalysed by 4-hydroxy-tetrahydrodipicolinate synthase: dapA (JHW33_07785), dapA (JHW33_10555), JHW33_12115, JHW33_24155, JHW33_25755.
Step 4: (2S,4S)-4-Hydroxy-2,3,4,5-tetrahydrodipicolinate <=> 2,3,4,5-Tetrahydrodipicolinate. 2,3,4,5-Tetrahydrodipicolinate + NAD+ + H2O <=> (2S,4S)-4-Hydroxy-2,3,4,5-tetrahydrodipicolinate + NADH + H+ (R04198, EC 1.17.1.8). Catalysed by 4-hydroxy-tetrahydrodipicolinate reductase: dapB (JHW33_13095). Alternatively: 2,3,4,5-Tetrahydrodipicolinate + NADP+ + H2O <=> (2S,4S)-4-Hydroxy-2,3,4,5-tetrahydrodipicolinate + NADPH + H+ (R04199, EC 1.17.1.8). Catalysed by 4-hydroxy-tetrahydrodipicolinate reductase: dapB.
Step 5: 2,3,4,5-Tetrahydrodipicolinate <=> N-Succinyl-2-L-amino-6-oxoheptanedioate. Succinyl-CoA + 2,3,4,5-Tetrahydrodipicolinate + H2O <=> CoA + N-Succinyl-2-L-amino-6-oxoheptanedioate (R04365, EC 2.3.1.117). Catalysed by 2,3,4,5-tetrahydropyridine-2,6-dicarboxylate N-succinyltransferase: dapD (JHW33_20985).
Step 6: N-Succinyl-2-L-amino-6-oxoheptanedioate <=> N-Succinyl-LL-2,6-diaminoheptanedioate. N-Succinyl-LL-2,6-diaminoheptanedioate + 2-Oxoglutarate <=> N-Succinyl-2-L-amino-6-oxoheptanedioate + L-Glutamate (R04475, EC 2.6.1.17). Catalysed by acetylornithine/N-succinyldiaminopimelate aminotransferase: JHW33_18030.
Step 7: N-Succinyl-LL-2,6-diaminoheptanedioate <=> LL-2,6-Diaminoheptanedioate. N-Succinyl-LL-2,6-diaminoheptanedioate + H2O <=> Succinate + LL-2,6-Diaminoheptanedioate (R02734, EC 3.5.1.18). Catalysed by succinyl-diaminopimelate desuccinylase: JHW33_02540, dapE (JHW33_10500).
Step 8: LL-2,6-Diaminoheptanedioate <=> meso-2,6-Diaminoheptanedioate (R02735, EC 5.1.1.7). Catalysed by diaminopimelate epimerase: dapF (JHW33_03875), dapF (JHW33_15590).
Step 9: meso-2,6-Diaminoheptanedioate <=> L-Lysine. meso-2,6-Diaminoheptanedioate <=> L-Lysine + CO2 (R00451, EC 4.1.1.20). Catalysed by diaminopimelate decarboxylase: lysA (JHW33_20755).

[Methionine biosynthesis, aspartate => homoserine => methionine (module M00017, complete in this genome)]
Step 1: L-Aspartate <=> 4-Phospho-L-aspartate. Reaction R00480 (lysC, thrA, JHW33_15925), as in step 1 of module M00016.
Step 2: 4-Phospho-L-aspartate <=> L-Aspartate 4-semialdehyde. Reaction R02291 (asd), as in step 2 of module M00016.
Step 3: L-Aspartate 4-semialdehyde <=> L-Homoserine. L-Homoserine + NAD+ <=> L-Aspartate 4-semialdehyde + NADH + H+ (R01773, EC 1.1.1.3). Catalysed by bifunctional aspartokinase / homoserine dehydrogenase 1: thrA; bifunctional aspartokinase / homoserine dehydrogenase 2: JHW33_15925. Alternatively: L-Homoserine + NADP+ <=> L-Aspartate 4-semialdehyde + NADPH + H+ (R01775, EC 1.1.1.3). Catalysed by bifunctional aspartokinase / homoserine dehydrogenase 1: thrA; bifunctional aspartokinase / homoserine dehydrogenase 2: JHW33_15925.
Step 4: L-Homoserine <=> O-Succinyl-L-homoserine. Succinyl-CoA + L-Homoserine <=> CoA + O-Succinyl-L-homoserine (R01777, EC 2.3.1.46). Catalysed by homoserine O-succinyltransferase/O-acetyltransferase: metA (JHW33_14910).
Step 5: O-Succinyl-L-homoserine <=> L-Cystathionine. O-Succinyl-L-homoserine + L-Cysteine <=> L-Cystathionine + Succinate (R03260, EC 2.5.1.48). Catalysed by cystathionine gamma-synthase: metB (JHW33_15930).
Step 6: From the product of step 3: L-Homoserine <=> O-Phospho-L-homoserine. ATP + L-Homoserine <=> ADP + O-Phospho-L-homoserine (R01771, EC 2.7.1.39). Catalysed by homoserine kinase: thrB (JHW33_13195).
Step 7: O-Phospho-L-homoserine <=> L-Cystathionine. Reaction R13363. No gene is listed for this step.
Step 8: L-Cystathionine <=> L-Homocysteine. L-Cystathionine + H2O <=> L-Homocysteine + Ammonia + Pyruvate (R01286, EC 4.4.1.13). Catalysed by cysteine-S-conjugate beta-lyase: metC (JHW33_19835); cysteine-S-conjugate beta-lyase: JHW33_02740, JHW33_05895.
Step 9: L-Homocysteine <=> L-Methionine. 5-Methyltetrahydrofolate + L-Homocysteine <=> Tetrahydrofolate + L-Methionine (R00946, EC 2.1.1.13). Catalysed by 5-methyltetrahydrofolate--homocysteine methyltransferase: metH (JHW33_14885). Alternatively: 5-Methyltetrahydropteroyltri-L-glutamate + L-Homocysteine <=> Tetrahydropteroyltri-L-glutamate + L-Methionine (R04405, EC 2.1.1.14). Catalysed by 5-methyltetrahydropteroyltriglutamate--homocysteine methyltransferase: metE (JHW33_15280), JHW33_23630.

[Riboflavin biosynthesis, plants and bacteria, GTP => riboflavin/FMN/FAD (module M00125, complete in this genome)]
Step 1: GTP <=> 2,5-Diamino-6-(5-phospho-D-ribosylamino)pyrimidin-4(3H)-one. GTP + 4 H2O <=> Formate + 2,5-Diamino-6-(5-phospho-D-ribosylamino)pyrimidin-4(3H)-one + 2 Orthophosphate (R00425, EC 3.5.4.25). Catalysed by GTP cyclohydrolase II: ribA (JHW33_04175).
Step 2: 2,5-Diamino-6-(5-phospho-D-ribosylamino)pyrimidin-4(3H)-one <=> 5-Amino-6-(5'-phosphoribosylamino)uracil. 2,5-Diamino-6-(5-phospho-D-ribosylamino)pyrimidin-4(3H)-one + H2O <=> 5-Amino-6-(5'-phosphoribosylamino)uracil + Ammonia (R03459, EC 3.5.4.26). Catalysed by diaminohydroxyphosphoribosylaminopyrimidine deaminase / 5-amino-6-(5-phosphoribosylamino)uracil reductase: ribD (JHW33_11095).
Step 3: 5-Amino-6-(5'-phosphoribosylamino)uracil <=> 5-Amino-6-(5'-phospho-D-ribitylamino)uracil. 5-Amino-6-(5'-phospho-D-ribitylamino)uracil + NADP+ <=> 5-Amino-6-(5'-phosphoribosylamino)uracil + NADPH + H+ (R03458, EC 1.1.1.193). Catalysed by diaminohydroxyphosphoribosylaminopyrimidine deaminase / 5-amino-6-(5-phosphoribosylamino)uracil reductase: ribD.
Step 4: 5-Amino-6-(5'-phospho-D-ribitylamino)uracil <=> 5-Amino-6-(1-D-ribitylamino)uracil. 5-Amino-6-(5'-phospho-D-ribitylamino)uracil + H2O <=> 5-Amino-6-(1-D-ribitylamino)uracil + Orthophosphate (R07280, EC 3.1.3.104). Catalysed by FMN hydrolase / 5-amino-6-(5-phospho-D-ribitylamino)uracil phosphatase: JHW33_24525; FMN hydrolase / 5-amino-6-(5-phospho-D-ribitylamino)uracil phosphatase: yigB (JHW33_15575).
Step 5: New starting compound: D-Ribulose 5-phosphate <=> L-3,4-Dihydroxybutan-2-one 4-phosphate. D-Ribulose 5-phosphate <=> L-3,4-Dihydroxybutan-2-one 4-phosphate + Formate (R07281, EC 4.1.99.12). Catalysed by 3,4-dihydroxy 2-butanone 4-phosphate synthase: ribB (JHW33_19735).
Step 6: 5-Amino-6-(1-D-ribitylamino)uracil + L-3,4-Dihydroxybutan-2-one 4-phosphate <=> 6,7-Dimethyl-8-(D-ribityl)lumazine. 5-Amino-6-(1-D-ribitylamino)uracil + L-3,4-Dihydroxybutan-2-one 4-phosphate <=> 6,7-Dimethyl-8-(D-ribityl)lumazine + 2 H2O + Orthophosphate (R04457, EC 2.5.1.78). Catalysed by 6,7-dimethyl-8-ribityllumazine synthase: ribE (JHW33_11090).
